EMBL GEMs Hungatella hathewayi WAL 18680: Fatty Acid Metabolism
Organism: Hungatella hathewayi WAL 18680
7 reactions.
The model file names no subsystems; reactions are grouped by the subsystem or pathway that their identifiers have in BiGG, VMH, KEGG or MetaCyc, so a group may be only a fragment of its pathway.

1. Fatty acid oxidation (tetradecanoate) (FAO1)
   ATP + 7 CoA + 6 FAD + 6 H2O + 6 NAD+ + Tetradecanoate (n-C14:0) -> 7 Acetyl-CoA + AMP + 6 FADH2 + 6 H+ + 6 NADH + Diphosphate  (cytosol)

2. FAO10
   ATP + 9 CoA + 7 FAD + 8 H2O + 8 NAD+ + Octadecenoate (n-C18:1) -> 9 Acetyl-CoA + AMP + 7 FADH2 + 8 H+ + 8 NADH + Diphosphate  (cytosol)

3. FAO11
   ATP + 8 CoA + 6 FAD + 7 H2O + Hexadecenoate (n-C16:1) + 7 NAD+ -> 8 Acetyl-CoA + AMP + 6 FADH2 + 7 H+ + 7 NADH + Diphosphate  (cytosol)

4. PLIPA1E160, EC 3.1.1.32
   H2O + Phosphatidylethanolamine (dihexadecanoyl, n-C16:0) -> 2-Acyl-sn-glycero-3-phosphoethanolamine (n-C16:0) + H+ + Hexadecanoate (n-C16:0)  (cytosol)

5. Fatty acid oxidation (n-C16:0) (FAO2)
   ATP + 8 CoA + 7 FAD + 7 H2O + Hexadecanoate (n-C16:0) + 7 NAD+ -> 8 Acetyl-CoA + AMP + 7 FADH2 + 7 H+ + 7 NADH + Diphosphate  (cytosol)

6. PLIPA1E180, EC 3.1.1.32
   H2O + Phosphatidylethanolamine (dioctadecanoyl, n-C18:0) -> 2-Acyl-sn-glycero-3-phosphoethanolamine (n-C18:0) + H+ + Octadecanoate (n-C18:0)  (cytosol)

7. Fatty acid oxidation (octadecanoate) (FAO3)
   ATP + 9 CoA + 8 FAD + 8 H2O + 8 NAD+ + Octadecanoate (n-C18:0) -> 9 Acetyl-CoA + AMP + 8 FADH2 + 8 H+ + 8 NADH + Diphosphate  (cytosol)